Reactions with no subsystem in Streptococcus agalactiae MRI Z1 214
Subsystem of AGORA2 Streptococcus agalactiae MRI Z1 214, a genome-scale metabolic model of Streptococcus agalactiae MRI Z1 214, version 2.01. It holds 13 reactions and 17 genes.

1. ATP synthase (four protons for one ATP), EC 3.6.3.14
   ADP [cytosol] + 4 H+ [extracellular space] + phosphate [cytosol] -> ATP [cytosol] + H2O [cytosol] + 3 H+ [cytosol]
   Genes: (SAG0162_RS18425 or QOR44_RS04140 [WP_000068053.1]) and SAG0162_RS18445 and unknown gene and SAG0162_RS18440 and unknown genes and SAG0162_RS18430 and unknown gene and SAG0162_RS18435
   MetaNetX MNXR81785

2. cytochrome oxidase bd (ubiquinol-8: 2 protons), EC 1.10.3.14
   2 H+ [cytosol] + 0.5 O2 [cytosol] + Ubiquinol-8 [cytosol] -> H2O [cytosol] + 2 H+ [extracellular space] + Ubiquinone-8 [cytosol]
   Genes: 1154877.3.2142.peg or 1154877.3.2143_17.peg
   MetaNetX MNXR55178

3. flavin reductase (NAD), EC 1.5.1.36, 1.5.1.41
   H+ + NADH + Riboflavin -> NAD+ + Reduced riboflavin  (cytosol)
   Genes: SAG0162_RS24025
   MetaNetX MNXR82867

4. ferredoxin oxidoreductase, EC 1.18.1.2
   Reduced ferredoxin + NADP+ <-> Oxidized ferredoxin + H+ + NADPH  (cytosol)
   Genes: WP_001044155.1
   MetaNetX MNXR2293

5. hydrogenase (ubiquinone-8: 2 protons), EC 1.12.99.6
   Hydrogen [cytosol] + 2 H+ [cytosol] + Ubiquinone-8 [cytosol] -> 2 H+ [extracellular space] + Ubiquinol-8 [cytosol]
   Genes: unknown genes and (SAG0162_RS23660 or WP_000151494.1) and unknown genes
   MetaNetX MNXR69266

6. NADH dehydrogenase (ubiquinone-8 ), EC 1.6.5.3
   H+ + NADH + Ubiquinone-8 -> NAD+ + Ubiquinol-8  (cytosol)
   Genes: SAG0162_RS23665 or SAG0162_RS21930 or QOR44_RS08480 [WP_000659003.1] or QOR44_RS02615 [WP_000367664.1]
   MetaNetX MNXR83430

7. NADH dehydrogenase (ubiquinone-8 & 3.5 protons), EC 1.6.5.3
   4.5 H+ [cytosol] + NADH [cytosol] + Ubiquinone-8 [cytosol] -> 3.5 H+ [extracellular space] + NAD+ [cytosol] + Ubiquinol-8 [cytosol]
   Genes: nox [WP_000036813.1]
   MetaNetX MNXR83431

8. NADH dehydrogenase (demethylmenaquinone-8 & 2.8 protons), EC 1.6.5.3
   2-Demethylmenaquinone 8 [cytosol] + 3.8 H+ [cytosol] + NADH [cytosol] -> 2-Demethylmenaquinol 8 [cytosol] + 2.8 H+ [extracellular space] + NAD+ [cytosol]
   Genes: nox [WP_000036813.1]
   MetaNetX MNXR69517

9. NADH dehydrogenase (demethylmenaquinone-8 & 0 protons), EC 1.6.5.3
   2-Demethylmenaquinone 8 + H+ + NADH -> 2-Demethylmenaquinol 8 + NAD+  (cytosol)
   Genes: SAG0162_RS23665 or QOR44_RS08480 [WP_000659003.1] or SAG0162_RS21930 or QOR44_RS02615 [WP_000367664.1]
   MetaNetX MNXR26765

10. cytochrome oxidase bd (menaquinol-8: 2 protons), EC 1.10.3.12
   2 H+ [cytosol] + Menaquinol 8 [cytosol] + 0.5 O2 [cytosol] -> H2O [cytosol] + 2 H+ [extracellular space] + Menaquinone 8 [cytosol]
   Genes: 1154877.3.2142.peg or 1154877.3.2143_17.peg
   MetaNetX MNXR68616

11. NADH dehydrogenase (menaquinone-8 & 0 protons), EC 1.6.5.3
   H+ + Menaquinone 8 + NADH -> Menaquinol 8 + NAD+  (cytosol)
   Genes: SAG0162_RS21930 or QOR44_RS08480 [WP_000659003.1] or SAG0162_RS23665 or QOR44_RS02615 [WP_000367664.1]
   MetaNetX MNXR83428

12. NADH dehydrogenase (menaquinone-8 & 2 protons), EC 1.6.5.3
   3 H+ [cytosol] + Menaquinone 8 [cytosol] + NADH [cytosol] -> 2 H+ [extracellular space] + Menaquinol 8 [cytosol] + NAD+ [cytosol]
   Genes: nox [WP_000036813.1]
   MetaNetX MNXR69516

13. bio1
   0.0079397 10-Formyltetrahydrofolate + 0.0079397 2-Demethylmenaquinone 8 + 0.0079397 5-Methyltetrahydrofolate + 0.0079397 acyl carrier protein + 0.0018061 Peptidoglycan polymer (n subunits) + 0.0079397 Adenosylcobalamin + 0.0018061 Anteisoheptadecanoyllipoteichoic acid (n=24), linked, unsubstituted + 0.0018061 Anteisoheptadecanoyllipoteichoic acid (n=24), linked, N-acetyl-D-glucosamine + 0.0018061 Anteisoheptadecanoyllipoteichoic acid (n=24), linked, D-alanine substituted + 0.0018061 Anteisoheptadecanoyllipoteichoic acid (n=24), linked, glucose substituted + 0.26756 L-alanine + 0.0079397 S-Adenosyl-L-methionine + 0.1934 L-arginine + 0.14833 L-asparagine + 0.14833 L-aspartate + 41.2914 ATP + 0.0079397 calcium(2+) + 0.0079397 Chloride + 0.0085871 cardiolipin (tetraoctadecanoyl, n-C18:0) + 0.0085871 cardiolipin (14-methyl-hexadecanoyl, anteiso-C17) + 0.0085871 cardiolipin (15-methyl-hexadecanoyl, iso-C17) + 0.0079397 CoA + 0.0079397 Co2+ + 0.026124 CTP + 0.0079397 Cu2+ + 0.056954 L-cysteine + 0.017363 dATP + 0.0095146 dCTP + 0.0095146 dGTP + DNA replication + 0.017363 dTTP + 0.0079397 FAD + 0.0079397 Fe2+ + 0.0079397 Fe3+ + 0.261 L-glutamine + 0.261 L-glutamate + 0.40933 Glycine + 0.0018061 glycerol teichoic acid (n=45), linked, unsubstituted + 0.0018061 glycerol teichoic acid (n=45), linked, D-ala substituted + 0.0018061 glycerol teichoic acid (n=45), linked, glucose substituted + 0.0079397 Reduced glutathione + 0.042403 GTP + 41.257 H+ + 0.081948 L-histidine + 0.0018061 Isoheptadecanoyllipoteichoic acid (n=24), linked, unsubstituted + 0.0018061 Isoheptadecanoyllipoteichoic acid (n=24), linked, N-acetyl-D-glucosamine + 0.0018061 Isoheptadecanoyllipoteichoic acid (n=24), linked, D-alanine substituted + 0.0018061 Isoheptadecanoyllipoteichoic acid (n=24), linked, glucose substituted + 0.27043 L-isoleucine + 0.0079397 potassium + 0.34746 L-leucine + 0.3237 L-lysine + 0.1135 L-methionine + 0.0079397 magnesium + 0.0079397 Mn2+ + 0.0079397 Menaquinone 8 + 0.0079397 NAD+ + 0.0079397 NADP+ + 0.0085871 phosphatidylethanolamine (dioctadecanoyl, n-C18:0) + 0.0085871 Phosphatidylethanolamine (14-methyl-hexadecanoyl, anteiso-C17) + 0.0085871 Phosphatidylethanolamine (15-methyl-hexadecanoyl, iso-C17) + 0.0085871 Phosphatidylglycerol (dioctadecanoyl, n-C18:0) + 0.0085871 Phosphatidylglycerol (14-methyl-hexadecanoyl, anteiso-C17) + 0.0085871 Phosphatidylglycerol (15-methyl-hexadecanoyl, iso-C17) + 0.17619 L-phenylalanine + 0.0079397 Protoheme + 0.16103 L-proline + Protein biosynthesis + 0.0079397 Putrescine + 0.0079397 Pyridoxal 5-phosphate + 0.0079397 Ubiquinone-8 + 0.0079397 Riboflavin + RNA transcription + 0.21675 L-serine + 0.0079397 Siroheme + 0.0079397 sulfate + 0.0079397 Spermidine + 0.0018061 Stearoyllipoteichoic acid (n=24), linked, unsubstituted + 0.0018061 Stearoyllipoteichoic acid (n=24), linked, N-acetyl-D-glucosamine + 0.0018061 Stearoyllipoteichoic acid (n=24), linked, D-alanine substituted + 0.0018061 Stearoyllipoteichoic acid (n=24), linked, glucose substituted + 0.0018061 minor teichoic acid (acetylgalactosamine glucose phosphate, n=30) + 0.0079397 5,6,7,8-Tetrahydrofolate + 0.0079397 Thiamine diphosphate + 0.18684 L-threonine + 0.054496 L-tryptophan + 0.11104 L-tyrosine + 0.0018061 Undecaprenyl diphosphate + 0.028225 UTP + 0.30772 L-valine + 0.0079397 Zinc -> 0.0072242 Peptidoglycan polymer (n-1 subunits) + 41.257 ADP + 0.0079397 apoprotein + Produced biomass + 0.0079397 Cobinamide + 0.0079397 5,6-Dimethylbenzimidazole + 45.354 H2O + 41.2491 phosphate + 0.1849 Diphosphate  (cytosol)